"Antioxidation" in an organism or community that the file does not name
Subsystem of iPfu, Genome-scale metabolic model of Pyrococcus furiosus Strain DSM 3638 (zhanglab/GEM-iPfu), a genome-scale metabolic model of an organism or community that the file does not name. It holds 4 reactions and 3 genes.

1. NADPH:rubredoxin oxidoreductase (NROR), EC 1.18.1.4
   NADP + Proton (H+) + 2 Reduced rubredoxin -> NADPH + 2 Oxidized rubredoxin  (cytosol)
   Genes: PF1197
   Evidence: PMID 15746356

2. none-enzymatic reactive oxygen species generation
   O2 -> O2.-  (cytosol)
   Evidence: PMID 15547260

3. Superoxide reductase (SOR), EC 1.15.1.2
   2 Proton (H+) + Reduced rubredoxin + O2.- -> Hydrogen peroxide + Oxidized rubredoxin  (cytosol)
   Genes: PF1281
   Evidence: PMID 10514376, 10704190

4. Rubredoxin-dependent NADH peroxidase (RR)
   Hydrogen peroxide + 2 Proton (H+) + 2 Reduced rubredoxin -> 2 H2O + 2 Oxidized rubredoxin  (cytosol)
   Genes: PF1283
   Evidence: PMID 15547260

Genes: PF1197, PF1281, PF1283